A KEGG organism pathway
Organism: Intestinimonas butyriciproducens (Prokaryotes > Bacteria > Clostridia > Intestinimonas)
Genes are placed on KEGG's reference pathway by orthology. The organism may not use every step.

Reactions
- Nitrogen => Ammonia. 16 ATP + Nitrogen + 8 Reduced ferredoxin + 8 H+ + 16 H2O <=> 16 Orthophosphate + 16 ADP + 8 Oxidized ferredoxin + 2 Ammonia + Hydrogen (R05185, EC 1.18.6.1). Catalysed by nitrogenase iron protein NifH: IB211_01374c.

This pathway is Nitrogen cycle - Intestinimonas butyriciproducens.
KEGG pathway ibu01310
Class: Pathway map
